One subsystem of E. coli iJR904 (bioasp/meneco-pp), a genome-scale metabolic model of an organism or community that the file does not name: 158 reactions.
The model file names no subsystems; reactions are grouped by the subsystem or pathway that their identifiers have in BiGG, VMH, KEGG or MetaCyc, so a group may be only a fragment of its pathway.

reaction | equation | compartment | EC | gene rule | PMID
(R)-Propane-1,2-diol transport via diffusion (extracellular to periplasm) | (R)-Propane-1,2-diol [extraorganism] <-> (R)-Propane-1,2-diol [periplasm] | several | - | - | -
23cCMP transport via diffusion (extracellular to periplasm) | 2',3'-Cyclic CMP [extraorganism] <-> 2',3'-Cyclic CMP [periplasm] | several | - | - | -
23cGMP transport via diffusion (extracellular to periplasm) | 2',3'-Cyclic GMP [extraorganism] <-> 2',3'-Cyclic GMP [periplasm] | several | - | - | -
23cUMP transport via diffusion (extracellular to periplasm) | 2',3'-Cyclic UMP [extraorganism] <-> 2',3'-Cyclic UMP [periplasm] | several | - | - | -
2,3-diaminopropionate transport via diffusion | 2,3-diaminopropionate [extraorganism] <-> 2,3-diaminopropionate [periplasm] | several | - | - | -
Meso-2,6-Diaminoheptanedioate transport via diffusion (extracellular to periplasm) | Meso-2,6-Diaminoheptanedioate [extraorganism] <-> Meso-2,6-Diaminoheptanedioate [periplasm] | several | - | - | -
Dihydroxyphenylacetaldehyde transport via diffusion (extracellular to periplasm) | 3,4-Dihydroxyphenylacetaldehyde [extraorganism] <-> 3,4-Dihydroxyphenylacetaldehyde [periplasm] | several | - | - | -
3AMP transport via diffusion (extracellular to periplasm) | 3 AMP C10H12N5O7P [extraorganism] <-> 3 AMP C10H12N5O7P [periplasm] | several | - | - | -
3CMP transport via diffusion (extracellular to periplasm) | 3 CMP C9H12N3O8P [extraorganism] <-> 3 CMP C9H12N3O8P [periplasm] | several | - | - | -
3GMP transport via diffusion (extracellular to periplasm) | Guanosine 3 phosphate C10H12N5O8P [extraorganism] <-> Guanosine 3 phosphate C10H12N5O8P [periplasm] | several | - | - | -
3UMP transport via diffusion (extracellular to periplasm) | 3 UMP C9H11N2O9P [extraorganism] <-> 3 UMP C9H11N2O9P [periplasm] | several | - | - | -
4-hydroxyphenylacetaldehyde transport via diffusion (extracellular to periplasm) | 4-Hydroxyphenylacetaldehyde [extraorganism] <-> 4-Hydroxyphenylacetaldehyde [periplasm] | several | - | - | -
LalaDgluMdapDala (pentapeptide) transport via diffusion (extracellular to periplasm) | L-alanine-D-glutamate-meso-2,6-diaminoheptanedioate-D-alanine [extraorganism] <-> L-alanine-D-glutamate-meso-2,6-diaminoheptanedioate-D-alanine [periplasm] | several | - | - | -
5-Dehydro-D-gluconate transport via diffusion (extracellular to periplasm) | 5-Dehydro-D-gluconate [extraorganism] <-> 5-Dehydro-D-gluconate [periplasm] | several | - | - | -
Acetoacetate transport via diffusion (extracellular to periplasm) | Acetoacetate [extraorganism] <-> Acetoacetate [periplasm] | several | - | - | -
Acetaldehyde transport via diffusion (extracellular to periplasm) | Acetaldehyde [extraorganism] <-> Acetaldehyde [periplasm] | several | - | - | -
N-acetyl-D-galactosamine 1-phosphate transport via diffusion (extracellular to periplasm) | N-Acetyl-D-galactosamine 1-phosphate [extraorganism] <-> N-Acetyl-D-galactosamine 1-phosphate [periplasm] | several | - | - | -
N-acetyl-D-galactosamine transport via diffusion (extracellular to periplasm) | N-Acetyl-D-galactosamine [extraorganism] <-> N-Acetyl-D-galactosamine [periplasm] | several | - | - | -
N-acetyl-D-glucosamine 1-phosphate transport via diffusion (extracellular to periplasm) | N-Acetyl-D-glucosamine 1-phosphate [extraorganism] <-> N-Acetyl-D-glucosamine 1-phosphate [periplasm] | several | - | - | -
N-acetyl-D-mannosamine transport via diffusion (extracellular to periplasm) | N-Acetyl-D-mannosamine [extraorganism] <-> N-Acetyl-D-mannosamine [periplasm] | several | - | - | -
Acetate transport via diffusion (extracellular to periplasm) | Acetate [extraorganism] <-> Acetate [periplasm] | several | - | - | -
D-alanyl-D-alanine (DalaDala) transport via diffusion (extracellular to periplasm) | D-Alanyl-D-alanine [extraorganism] <-> D-Alanyl-D-alanine [periplasm] | several | - | - | -
Allantoin transport via diffusion (extracellular to periplasm) | Allantoin [extraorganism] <-> Allantoin [periplasm] | several | - | - | -
Allose transport via diffusion (extracellular to periplasm) | all-D [extraorganism] <-> all-D [periplasm] | several | - | - | -
AMP transport via diffusion (extracellular to periplasm) | AMP C10H12N5O7P [extraorganism] <-> AMP C10H12N5O7P [periplasm] | several | - | - | -
GlcNAc-anhMurNAc transport via diffusion (extracellular to periplasm) | N-Acetyl-D-glucosamine(anhydrous)N-Acetylmuramic acid [extraorganism] <-> N-Acetyl-D-glucosamine(anhydrous)N-Acetylmuramic acid [periplasm] | several | - | - | -
Arbutin transport via diffusion (extracellular to periplasm) | Arbutin C12H16O7 [extraorganism] -> Arbutin C12H16O7 [periplasm] | several | - | - | -
L-arginine transport via diffusion (extracellular to periplasm) | arg-L [extraorganism] <-> arg-L [periplasm] | several | - | - | -
L-ascorbate transport via diffusion (extracellular to periplasm) | ascb-L [extraorganism] <-> ascb-L [periplasm] | several | - | - | -
L-asparagine transport via diffusion (extracellular to periplasm) | asn-L [extraorganism] <-> asn-L [periplasm] | several | - | - | -
Arsenite transport via diffusion (extracellular to periplasm) | Arsenite [extraorganism] <-> Arsenite [periplasm] | several | - | - | -
Beta-alanine transport via diffusion (extracellular to periplasm) | ala-B [extraorganism] <-> ala-B [periplasm] | several | - | - | -
Biotin transport via diffusion (extracellular to periplasm) | Biotin [extraorganism] <-> Biotin [periplasm] | several | - | - | -
Butanesulfonate transport via diffusion (extracellular to periplasm) | Butanesulfonate [extraorganism] <-> Butanesulfonate [periplasm] | several | - | - | -
Butyrate transport via diffusion (extracellular to periplasm) | Butyrate (n-C4:0) [extraorganism] <-> Butyrate (n-C4:0) [periplasm] | several | - | - | -
Cadmium (Cd+2) transport via diffusion (extracellular to periplasm) | Cadmium [extraorganism] <-> Cadmium [periplasm] | several | - | - | -
Chitobiose transport via diffusion (extracellular to periplasm) | N,N'-diacetylchitobiose [extraorganism] <-> N,N'-diacetylchitobiose [periplasm] | several | - | - | -
Citrate transport via diffusion (extracellular to periplasm) | Citrate [extraorganism] <-> Citrate [periplasm] | several | - | - | -
Chloride (Cl-1) transport via diffusion (extracellular to periplasm) | Chloride [extraorganism] <-> Chloride [periplasm] | several | - | - | -
CMP transport via diffusion (extracellular to periplasm) | CMP C9H12N3O8P [extraorganism] <-> CMP C9H12N3O8P [periplasm] | several | - | - | -
Cobalt (Co+2) transport via diffusion (extracellular to periplasm) | Co2+ [extraorganism] <-> Co2+ [periplasm] | several | - | - | -
L-carnitine transport via diffusion (extracellular to periplasm) | L-Carnitine [extraorganism] <-> L-Carnitine [periplasm] | several | - | - | -
Copper (Cu+1) transport via diffusion (extracellular to periplasm) | Cu+ [extraorganism] <-> Cu+ [periplasm] | several | - | - | -
Cyanate transport via diffusion (extracellular to periplasm) | Cyanate [extraorganism] <-> Cyanate [periplasm] | several | - | - | -
D-cysteine transport via diffusion (extracellular to periplasm) | cys-D [extraorganism] <-> cys-D [periplasm] | several | - | - | -
L-cysteine transport via diffusion (extracellular to periplasm) | cys-L [extraorganism] <-> cys-L [periplasm] | several | - | - | -
D-Alanine transport via diffusion (extracellular to periplasm) | ala-D [extraorganism] <-> ala-D [periplasm] | several | - | - | -
1,5-Diaminopentane transport via diffusion (extracellular to periplasm) | 1,5-Diaminopentane [extraorganism] <-> 1,5-Diaminopentane [periplasm] | several | - | - | -
DCMP transport via diffusion (extracellular to periplasm) | DCMP C9H12N3O7P [extraorganism] <-> DCMP C9H12N3O7P [periplasm] | several | - | - | -
2-dehydro-3-deoxy-D-gluconate transport via diffusion (extracellular to periplasm) | 2-Dehydro-3-deoxy-D-gluconate [extraorganism] <-> 2-Dehydro-3-deoxy-D-gluconate [periplasm] | several | - | - | -
Deoxyguanosine transport via diffusion (extracellular to periplasm) | Deoxyguanosine [extraorganism] <-> Deoxyguanosine [periplasm] | several | - | - | -
Deoxyinosine transport via diffusion (extracellular to periplasm) | Deoxyinosine [extraorganism] <-> Deoxyinosine [periplasm] | several | - | - | -
Dimethyl sulfoxide transport via diffusion (extracellular to periplasm) | Dimethyl sulfoxide [extraorganism] <-> Dimethyl sulfoxide [periplasm] | several | - | - | -
Dimethyl sulfide transport via diffusion (extracellular to periplasm) | Dimethyl sulfide [extraorganism] <-> Dimethyl sulfide [periplasm] | several | - | - | -
Dopamine transport via diffusion (extracellular to periplasm) | Dopamine [extraorganism] <-> Dopamine [periplasm] | several | - | - | -
D-serine transport via diffusion (extracellular to periplasm) | ser-D [extraorganism] <-> ser-D [periplasm] | several | - | - | -
DTMP transport via diffusion (extracellular to periplasm) | DTMP C10H13N2O8P [extraorganism] <-> DTMP C10H13N2O8P [periplasm] | several | - | - | -
Ethanolamine transport via diffusion (extracellular) | Ethanolamine [extraorganism] <-> Ethanolamine [periplasm] | several | - | - | -
Ethanesulfonate transport via diffusion (extracellular to periplasm) | Ethanesulfonate [extraorganism] <-> Ethanesulfonate [periplasm] | several | - | - | -
Ethanol transport via diffusion (extracellular to periplasm) | Ethanol [extraorganism] <-> Ethanol [periplasm] | several | - | - | -
Formaldehyde transport via diffusion (extracellular to periplasm) | Formaldehyde [extraorganism] <-> Formaldehyde [periplasm] | several | - | - | -
Iron (III) transport via diffusion (extracellular to periplasm) | Iron (Fe3+) [extraorganism] <-> Iron (Fe3+) [periplasm] | several | - | - | -
Formate transport via diffusion (extracellular to periplasm) | Formate [extraorganism] <-> Formate [periplasm] | several | - | - | -
Fructoselysine transporter via diffusion (extracellular) | Fructoselysine [extraorganism] <-> Fructoselysine [periplasm] | several | - | - | -
D-fructuronate transport via diffusion (extracellular) | D-Fructuronate [extraorganism] <-> D-Fructuronate [periplasm] | several | - | - | -
D-fructose transport via diffusion (extracellular to periplasm) | D-Fructose [extraorganism] <-> D-Fructose [periplasm] | several | - | - | -
L-fucose transport via diffusion (extracellular to periplasm) | fuc-L [extraorganism] <-> fuc-L [periplasm] | several | - | - | -
Fumarate transport via diffusion (extracellular to periplasm) | Fumarate [extraorganism] <-> Fumarate [periplasm] | several | - | - | -
D-glucose 1-phosphate transport via diffusion | D-Glucose 1-phosphate [extraorganism] <-> D-Glucose 1-phosphate [periplasm] | several | - | - | -
Glycero-3-phosphoethanolamine transport via diffusion (extracellular to periplasm) | Sn-Glycero-3-phosphoethanolamine [extraorganism] <-> Sn-Glycero-3-phosphoethanolamine [periplasm] | several | - | - | -
Glycerophoglycerol transport via diffusion (extracellular to periplasm) | Glycerophosphoglycerol [extraorganism] <-> Glycerophosphoglycerol [periplasm] | several | - | - | -
Glycerophosphserine transport via diffusion (extracellular to periplasm) | Glycerophosphoserine [extraorganism] <-> Glycerophosphoserine [periplasm] | several | - | - | -
Glucose 6-phosphate transport via diffusion (extracellular to periplasm) | D-Glucose 6-phosphate [extraorganism] <-> D-Glucose 6-phosphate [periplasm] | several | - | - | -
D-galactose 1-phosphate transport via diffusion (extracellular to periplasm) | Alpha-D-Galactose 1-phosphate [extraorganism] <-> Alpha-D-Galactose 1-phosphate [periplasm] | several | - | - | -
L-galactonate transport via diffusion (extracellular to periplasm) | galctn-L [extraorganism] <-> galctn-L [periplasm] | several | - | - | -
D-galactarte transport via diffusion (extracellular to periplasm) | galct-D [extraorganism] <-> galct-D [periplasm] | several | - | - | -
Galactitol transport via diffusion (extracellular to periplasm) | Galactitol [extraorganism] <-> Galactitol [periplasm] | several | - | - | -
D-galacturonate transport via diffusion (extracellular to periplasm) | D-Galacturonate [extraorganism] <-> D-Galacturonate [periplasm] | several | - | - | -
Gamma-butyrobetaine transport via diffusion (extracellular to periplasm) | Gamma-butyrobetaine [extraorganism] <-> Gamma-butyrobetaine [periplasm] | several | - | - | -
D-gluconate transport via diffusion (extracellular to periplasm) | D-Gluconate [extraorganism] <-> D-Gluconate [periplasm] | several | - | - | -
D-glucuronate 1-phosphate transport via diffusion (extracellular to periplasm) | D-Glucuronate 1-phosphate [extraorganism] <-> D-Glucuronate 1-phosphate [periplasm] | several | - | - | -
D-glucuronat transport via diffusion (extracellular to periplasm) | D-Glucuronate [extraorganism] <-> D-Glucuronate [periplasm] | several | - | - | -
Glycine betaine transport via diffusion (extracellular to periplasm) | Glycine betaine [extraorganism] <-> Glycine betaine [periplasm] | several | - | - | -
Glycerol-2-phosphate transport via diffusion (extracellular to periplasm) | Glycerol 2-phosphate [extraorganism] <-> Glycerol 2-phosphate [periplasm] | several | - | - | -
Glycerol-3-phosphate transport via diffusion (extracellular to periplasm) | Glycerol 3-phosphate [extraorganism] <-> Glycerol 3-phosphate [periplasm] | several | - | - | -
D-glycerate transport via diffusion (extracellular to periplasm) | (R)-Glycerate [extraorganism] <-> (R)-Glycerate [periplasm] | several | - | - | -
Glycerol transport via diffusion (extracellular to periplasm) | Glycerol [extraorganism] <-> Glycerol [periplasm] | several | - | - | -
Glutathione (ox) transport via diffusion (extracellular to periplasm) | Oxidized glutathione [extraorganism] <-> Oxidized glutathione [periplasm] | several | - | - | -
Hydrogen peroxide transport via diffusion (external) | Hydrogen peroxide [extraorganism] <-> Hydrogen peroxide [periplasm] | several | - | - | -
H2O transport via diffusion (extracellular to periplasm) | H2O [extraorganism] <-> H2O [periplasm] | several | - | - | -
H2s transport via diffusion (extracellular to periplasm) | Hydrogen sulfide [extraorganism] <-> Hydrogen sulfide [periplasm] | several | - | - | -
Mercury (Hg+2) transport via diffusion (extracellular to periplasm) | Mercury charged 2 Hg [extraorganism] <-> Mercury charged 2 Hg [periplasm] | several | - | - | -
L-histidine transport via diffusion (extracellular to periplasm) | his-L [extraorganism] <-> his-L [periplasm] | several | - | - | -
3-(3-hydroxyphenyl)propionate transport via diffusion (extracellular to periplasm) | 3-(3-hydroxy-phenyl)propionate [extraorganism] <-> 3-(3-hydroxy-phenyl)propionate [periplasm] | several | - | - | -
Hexanoate transport via diffusion (extracellular to periplasm) | Hexanoate (n-C6:0) [extraorganism] <-> Hexanoate (n-C6:0) [periplasm] | several | - | - | -
Proton transport via diffusion (extracellular to periplasm) | H+ [extraorganism] <-> H+ [periplasm] | several | - | - | -
L-isoleucine transport via diffusion (extracellular to periplasm) | ile-L [extraorganism] <-> ile-L [periplasm] | several | - | - | -
Indole transport via diffusion (extracellular to periplasm) | Indole [extraorganism] <-> Indole [periplasm] | several | - | - | -
Inositol transport via diffusion (extracellular to periplasm) | Myo-Inositol [extraorganism] <-> Myo-Inositol [periplasm] | several | - | - | -
Isethionate transport via diffusion (extracellular to periplasm) | Isethionic acid [extraorganism] <-> Isethionic acid [periplasm] | several | - | - | -
L-alanyl-D-glutamate transport via diffusion (extracellular to periplasm) | L-alanine-D-glutamate [extraorganism] <-> L-alanine-D-glutamate [periplasm] | several | - | - | -
L-alanyl-L-glutamate transport via diffusion (extracellular to periplasm) | L-alanine-L-glutamate [extraorganism] <-> L-alanine-L-glutamate [periplasm] | several | - | - | -
L-leucine transport via diffusion (extracellular to periplasm) | leu-L [extraorganism] <-> leu-L [periplasm] | several | - | - | -
L-Lyxose transport via diffusion (extracellular to periplasm) | lyx-L [extraorganism] <-> lyx-L [periplasm] | several | - | - | -
D-Malate transport via diffusion (extracellular to periplasm) | mal-D [extraorganism] <-> mal-D [periplasm] | several | - | - | -
Malate transport via diffusion (extracellular to periplasm) | mal-L [extraorganism] <-> mal-L [periplasm] | several | - | - | -
D-mannose transport via diffusion (extracellular to periplasm) | D-Mannose [extraorganism] <-> D-Mannose [periplasm] | several | - | - | -
Melibiose transport via diffusion (extracellular to periplasm) | Melibiose C12H22O11 [extraorganism] <-> Melibiose C12H22O11 [periplasm] | several | - | - | -
Methanol transport via diffusion (extracellular to periplasm) | Methanol [extraorganism] <-> Methanol [periplasm] | several | - | - | -
L-methionine S-oxide diffusion (extracellular) | metsox-S-L [extraorganism] <-> metsox-S-L [periplasm] | several | - | - | -
L-methionine R-oxide diffusion (extracellular) | metsox-R-L [extraorganism] <-> metsox-R-L [periplasm] | several | - | - | -
Minocycline transport via diffusion (extracellular to periplasm) | Minocycline [extraorganism] <-> Minocycline [periplasm] | several | - | - | -
S-methyl-L-methionine transport via diffusion (extracellular to periplasm) | S-Methyl-L-methionine [extraorganism] <-> S-Methyl-L-methionine [periplasm] | several | - | - | -
Mannitol transport via diffusion (extracellular to periplasm) | D-Mannitol [extraorganism] <-> D-Mannitol [periplasm] | several | - | - | -
Manganese (Mn+2) transport via diffusion (extracellular to periplasm) | Manganese [extraorganism] <-> Manganese [periplasm] | several | - | - | -
Nitrious oxide transport via diffusion (extracellular to periplasm) | Nitrous oxide [extraorganism] <-> Nitrous oxide [periplasm] | several | - | - | -
Sodium transport via diffusion (extracellular to periplasm) | Sodium [extraorganism] <-> Sodium [periplasm] | several | - | - | -
Ammonia transport via diffusion (extracellular to periplasm) | Ammonium [extraorganism] <-> Ammonium [periplasm] | several | - | - | -
Nickel transport via diffusion (extracellular to periplasm) | Nickel [extraorganism] <-> Nickel [periplasm] | several | - | - | -
Nitric oxide transport via diffusion (extracellular to periplasm) | Nitric oxide [extraorganism] <-> Nitric oxide [periplasm] | several | - | - | -
Superoxide anion transport via diffusion (extracellular to periplasm) | Superoxide anion [extraorganism] <-> Superoxide anion [periplasm] | several | - | - | -
Phenethylamine transport via diffusion (extracellular to periplasm) | Phenethylamine [extraorganism] <-> Phenethylamine [periplasm] | several | - | - | -
Phosphate transport via diffusion (extracellular to periplasm) | Phosphate [extraorganism] <-> Phosphate [periplasm] | several | - | - | -
Propanal transport via diffusion (extracellular to periplasm) | Propanal [extraorganism] <-> Propanal [periplasm] | several | - | - | -
Phosphonate transport via diffusion (extracellular to periplasm) | Phosphonate [extraorganism] <-> Phosphonate [periplasm] | several | - | - | -
Pyridoxine transport via diffusion (extracellular) | Pyridoxine [extraorganism] <-> Pyridoxine [periplasm] | several | - | - | -
Quinate transport via diffusion (extracellular to periplasm) | Quinate [extraorganism] <-> Quinate [periplasm] | several | - | - | -
Ribose 5-phosphate transport via diffusion (extracellular to periplasm) | Alpha-D-Ribose 5-phosphate [extraorganism] <-> Alpha-D-Ribose 5-phosphate [periplasm] | several | - | - | -
L-rhamnose transport via diffusion (extracellular to periplasm) | L-Rhamnose [extraorganism] <-> L-Rhamnose [periplasm] | several | - | - | -
Shikimate transport via diffusion (extracellular to periplasm) | Shikimate [extraorganism] <-> Shikimate [periplasm] | several | - | - | -
Selenite transport via diffusion (extracellular to periplasm) | Selenite [extraorganism] <-> Selenite [periplasm] | several | - | - | -
SO2 transport via diffusion (extracellular to periplasm) | Sulfur dioxide [extraorganism] <-> Sulfur dioxide [periplasm] | several | - | - | -
Sulfite transport via diffusion (extracellular to periplasm) | Sulfite [extraorganism] <-> Sulfite [periplasm] | several | - | - | -
Sulfate transport via diffusion (extracellular to periplasm) | Sulfate [extraorganism] <-> Sulfate [periplasm] | several | - | - | -
Succinate transport via diffusion (extracellular to periplasm) | Succinate [extraorganism] <-> Succinate [periplasm] | several | - | - | -
Sulfoaceate transport via diffusion (extracellular to periplasm) | Sulfoacetate [extraorganism] <-> Sulfoacetate [periplasm] | several | - | - | -
Tartrate transport via diffusion (extracellular to periplasm) | tartr-L [extraorganism] <-> tartr-L [periplasm] | several | - | - | -
Taurine transport via diffusion (extracellular to periplasm) | Taurine C2H7NO3S [extraorganism] <-> Taurine C2H7NO3S [periplasm] | several | - | - | -
Thymidine transport via diffusion (extracellular to periplasm) | Thymidine C10H14N2O5 [extraorganism] <-> Thymidine C10H14N2O5 [periplasm] | several | - | - | -
Phospho-L-threonine transport via diffusion (extracellular to periplasm) | L-Threonine O-3-phosphate [extraorganism] <-> L-Threonine O-3-phosphate [periplasm] | several | - | - | -
Thymine transport via diffusion (extracellular to periplasm) | Thymine C5H6N2O2 [extraorganism] <-> Thymine C5H6N2O2 [periplasm] | several | - | - | -
Trimethylamine transport via diffusion (extracellular to periplasm) | Trimethylamine [extraorganism] <-> Trimethylamine [periplasm] | several | - | - | -
Thiosulfate transport via diffusion (extracellular to periplasm) | Thiosulfate [extraorganism] <-> Thiosulfate [periplasm] | several | - | - | -
Tetracycline transport via diffusion (extracellular to periplasm) | Tetracycline [extraorganism] <-> Tetracycline [periplasm] | several | - | - | -
Tungstate transport via diffusion (extracellular to periplasm) | Tungstate [extraorganism] <-> Tungstate [periplasm] | several | - | - | -
Tyramine transport via diffusion (extracellular to periplasm) | Tyramine [extraorganism] <-> Tyramine [periplasm] | several | - | - | -
Phopho-L-tyrosine transport via diffusion (extracellular to periplasm) | Phosphotyrosine [extraorganism] <-> Phosphotyrosine [periplasm] | several | - | - | -
L-tyrosine transport via diffusion (extracellular to periplasm) | tyr-L [extraorganism] <-> tyr-L [periplasm] | several | - | - | -
UDPgalactose transport via diffusion (extracellular to periplasm) | UDPgalactose [extraorganism] <-> UDPgalactose [periplasm] | several | - | - | -
UDP-D-glucuronate transport via diffusion (extracellular to periplasm) | UDP-D-glucuronate [extraorganism] <-> UDP-D-glucuronate [periplasm] | several | - | - | -
UMP transport via diffusion (extracellular to periplasm) | UMP C9H11N2O9P [extraorganism] <-> UMP C9H11N2O9P [periplasm] | several | - | - | -
Uracil transport via diffusion (extracellular to periplasm) | Uracil [extraorganism] <-> Uracil [periplasm] | several | - | - | -
Urea transport via diffusion (extracellular to periplasm) | Urea CH4N2O [extraorganism] <-> Urea CH4N2O [periplasm] | several | - | - | -
L-valine transport via diffusion (extracellular to periplasm) | val-L [extraorganism] <-> val-L [periplasm] | several | - | - | -
Xanthine transport via diffusion (extracellular to periplasm) | Xanthine [extraorganism] <-> Xanthine [periplasm] | several | - | - | -
XMP transport via diffusion (extracellular to periplasm) | Xanthosine 5'-phosphate [extraorganism] <-> Xanthosine 5'-phosphate [periplasm] | several | - | - | -
L-xylulose transport via diffusion (extracellular to periplasm) | xylu-L [extraorganism] <-> xylu-L [periplasm] | several | - | - | -
D-xylose transport via diffusion (extracellular to periplasm) | xyl-D [extraorganism] <-> xyl-D [periplasm] | several | - | - | -

Subsystem: Transport, Outer Membrane Porin